N10-formyl-tetrahydrofolate biosynthesis in an organism or community that the file does not name
Subsystem of MAGs_co_12129 (ParkinsonLab/ChickenGIT_modeling), a genome-scale metabolic model of an organism or community that the file does not name. It holds 4 reactions and 2 genes.

1. 5,10-methylenetetrahydrofolate:NADP+ oxidoreductase, EC 1.5.1.5
   NADP + 5-10-Methylenetetrahydrofolate ⇌ NADPH + 5-10-Methenyltetrahydrofolate  (cytosol)
   Genes: MAGs_co_12129_fna7_18072_17260

2. 5,10-Methenyltetrahydrofolate 5-hydrolase(decyclizing), EC 3.5.4.9
   H2O + 5-10-Methenyltetrahydrofolate ⇌ H+ + 10-Formyltetrahydrofolate  (cytosol)
   Genes: MAGs_co_12129_fna7_18072_17260

3. 5,10-Methylenetetrahydrofolate:dUMP C-methyltransferase, EC 2.1.1.45
   5-10-Methylenetetrahydrofolate + dUMP → dTMP + Dihydrofolate  (cytosol)
   Genes: MAGs_co_12129_fna4_57732_56905

4. TMDSf, EC 2.1.1.45
   5-10-Methylenetetrahydrofolate + dUMP + FMNH2 ⇌ H+ + FMN + Tetrahydrofolate + dTMP  (cytosol)
   Genes: MAGs_co_12129_fna4_57732_56905

Genes: MAGs_co_12129_fna7_18072_17260, MAGs_co_12129_fna4_57732_56905